Phosphonate and phosphinate metabolism in Pantoea ananatis (strain LMG 20103)
Subsystem of Path2Models BMID000000140374, a genome-scale metabolic model of Pantoea ananatis (strain LMG 20103). It holds 7 reactions and 10 genes.
The model assigns no subsystems; reactions are grouped by the KEGG pathway of their KEGG reaction, so a group may be only a fragment of its pathway. Arrows are two-way because the pipeline did not curate directions.

1. phosphoenolpyruvate 2,3-phosphonomutase (MNXR57192_i), EC 5.4.2.9
   H(+) + phosphoenolpyruvate ⇌ 3-phosphonatopyruvate  (intracellular)
   Genes: PANA_3291

2. Phosphonoacetate phosphonohydrolase (MNXR6705_i), EC 3.11.1.2
   H2O + hydrogen phosphonatoacetate(2-) ⇌ H(+) + acetate + phosphate  (intracellular)
   Genes: PANA_3037

3. acetyl-CoA:demethylphosphinothricin N-acetyltransferase (MNXR18463_i), EC 2.3.1.-
   H(+) + CoA + N-acetyl demethylphosphinothricin ⇌ acetyl-CoA(4-) + demethyl-phosphinothricin  (intracellular)
   Genes: PANA_0371

4. RXN0-6732.c (MNXR61426_i), EC 2.7.8.37
   H(+) + methylphosphonate + ATP ⇌ alpha-D-ribose 1-methylphosphonate 5-triphosphate + adenine  (intracellular)
   Genes: PANA_2393 or PANA_2396 or PANA_2397 or PANA_2398

5. RXN0-6733.c (MNXR61427_i), EC 3.6.1.63
   2 H(+) + diphosphate(3-) + alpha-D-ribose 1-methylphosphonate 5-phosphate ⇌ alpha-D-ribose 1-methylphosphonate 5-triphosphate + H2O  (intracellular)
   Genes: PANA_2392

6. alpha-D-Ribose 1-methylphosphonate 5-phosphate <=> alpha-D-Ribose-1,2-cyclic-phosphate-5-phosphate + Methane (R10204_i), EC 4.7.1.1
   alpha-D-ribose 1-methylphosphonate 5-phosphate ⇌ kegg_C20440 + methane  (intracellular)
   Genes: PANA_2395

7. alpha-D-Ribose-1,2-cyclic-phosphate-5-phosphate + H2O <=> D-Ribose 1,5-bisphosphate (R10205_i), EC 3.1.4.55
   kegg_C20440 + H2O ⇌ alpha-D-ribose 1,5-bisphosphate  (intracellular)
   Genes: PANA_2390

Genes: PANA_3291, PANA_3037, PANA_0371, PANA_2393, PANA_2396, PANA_2397, PANA_2398, PANA_2392, PANA_2395, PANA_2390